AGORA2 Salmonella enterica subsp enterica serovar Hartford str 2012K 0272: Zeatin biosynthesis
Organism: Salmonella enterica subsp enterica serovar Hartford str 2012K 0272
3 reactions and 3 genes.

- ATP + Dimethylallyl diphosphate + H+ <-> Isopentenyladenosine-5-triphosphate + Diphosphate in the cytosol. 2-Isopentenyl-diphosphate:ATP delta2-isopentenyltransferase, encoded by L092_RS0119525 or WP_000764711.1.
- O-Acetyl-L-serine + trans-Zeatin <-> Acetate + H+ + Lupinate in the cytosol. O-Acetyl-L-serine acetate-lyase (adding N6-substituted adenine), encoded by WP_001109233.1.
- ADP + Dimethylallyl diphosphate + H+ <-> Isopnetenyladenosine-5-diphosphate + Diphosphate in the cytosol. 2-Isopentenyl-diphosphate:ADP delta2-isopentenyltransferase, encoded by L092_RS0119525 or WP_000764711.1.

Genes: L092_RS0119525, WP_000764711.1, WP_001109233.1